Cardiolipin Biosynthesis CL(12:0/12:0/16:1(9Z)/22:1(11Z)) (PW005990)

Organism: Saccharomyces cerevisiae S288C
Source: YMDB

Proteins
Probable 1-acyl-sn-glycerol-3-phosphate acyltransferase (SLC1, YDL052C, P33333); Glycerol-3-phosphate O-acyltransferase 1 (GPT1, YBL011W, P32784); Glycerol-3-phosphate O-acyltransferase 2 (GPT2, YKR067W, P36148); Lysophospholipid acyltransferase (ALE1, YOR175C, Q08548); CDP-diacylglycerol--glycerol-3-phosphate 3-phosphatidyltransferase (PGS1, YCL004W, P25578); Phosphatidate cytidylyltransferase (CDS1, YBR029C, P38221); Cardiolipin synthase (CRD1, YDL142C, Q07560); Lipase 5 (TGL5, YOR081C, Q12043); Lipase 4 (TGL4, YKR089C, P36165); Phosphatidylglycerophosphatase GEP4, mitochondrial (GEP4, YHR100C, P38812); Taz1p (N1NWI7); Cld1p (N1P9W4); Mitochondrial distribution and morphology protein 35 (MDM35, YKL053C-A, O60200); Mitochondrial distribution and morphology protein 10 (MDM10, YAL010C, P18409); Maintenance of mitochondrial morphology protein 1 (MMM1, YLL006W, P41800); Mitochondrial distribution and morphology protein 34 (MDM34, YGL219C, P53083); Phosphatidate cytidylyltransferase, mitochondrial (TAM41, YGR046W, P53230); Protein UPS1, mitochondrial (UPS1, YLR193C, Q05776); Lysophosphatidic acid:oleoyl-CoA acyltransferase 1 (LOA1, YPR139C, Q06508); Mitochondrial distribution and morphology protein 12 (MDM12, YOL009C, Q92328)

Metabolites
Coenzyme A; Glycerol 3-phosphate; Pyrophosphate; LPA(16:0/0:0); Cytidine triphosphate; Palmityl-CoA; Dihydroxyacetone phosphate; Cytidine monophosphate; NADPH; NADP; hexadec-2-enoyl-CoA; palmitoyl-CoA; hydron; water; phosphate; PA(16:0/16:1(9Z)); CL(12:0/12:0/16:1(9Z)/22:1(11Z)); 1-MLCL(0:0/12:0/12:0/16:1(9Z)); 2-MLCL(12:0/12:0/16:1(9Z)/0:0); CDP-DG(12:0/12:0); CDP-DG(16:0/16:0); PA(12:0/12:0); PG(12:0/12:0); Glycerone phosphate; PGP(12:0/12:0)

Reactions of these enzymes among the pathway's metabolites
1. PA(12:0/12:0) + Hydrogen Ion + Cytidine triphosphate => Pyrophosphate + CDP-DG(12:0/12:0); enzyme: Phosphatidate cytidylyltransferase (CDS1), Phosphatidate cytidylyltransferase, mitochondrial (TAM41)
2. CDP-DG(12:0/12:0) + Glycerol 3-phosphate => PGP(12:0/12:0) + Hydrogen Ion + Cytidine monophosphate; enzyme: CDP-diacylglycerol--glycerol-3-phosphate 3-phosphatidyltransferase (PGS1)
3. PGP(12:0/12:0) + Water => Phosphate + PG(12:0/12:0); enzyme: Phosphatidylglycerophosphatase GEP4, mitochondrial (GEP4)
4. PG(12:0/12:0) + CDP-DG(16:0/16:0) => Cytidine monophosphate + Hydrogen Ion + CL(12:0/12:0/16:1(9Z)/22:1(11Z)); enzyme: Cardiolipin synthase (CRD1)
5. CL(12:0/12:0/16:1(9Z)/22:1(11Z)) => 1-MLCL(0:0/12:0/12:0/16:1(9Z)); enzyme: Cld1p (N1P9W4)
6. 2-MLCL(12:0/12:0/16:1(9Z)/0:0) => CL(12:0/12:0/16:1(9Z)/22:1(11Z)); enzyme: Taz1p (N1NWI7)